E. coli iJR904 (bioasp/meneco-pp): Lipopolysaccharide Biosynthesis / Recycling
Organism: an organism or community that the file does not name
61 reactions.
The model file names no subsystems; reactions are grouped by the subsystem or pathway that their identifiers have in BiGG, VMH, KEGG or MetaCyc, so a group may be only a fragment of its pathway.

- Cold adapted KDO(2)-lipid (A) [periplasm] => Cold adapted KDO(2)-lipid (A) [extraorganism]. Cold lipid A transport via vector (periplasm to extracellular), no gene assigned.
- Undecaprenyl-diphospho N-acetylglucosamine-N-acetylmannosaminuronate-N-acetamido-4,6-dideoxy-D-galactose [cytosol] => Undecaprenyl-diphospho N-acetylglucosamine-N-acetylmannosaminuronate-N-acetamido-4,6-dideoxy-D-galactose [periplasm]. Enterobacterial common antigen transferase (flippase, cytoplasm to periplasm), no gene assigned.
- 2 Undecaprenyl-diphospho N-acetylglucosamine-N-acetylmannosaminuronate-N-acetamido-4,6-dideoxy-D-galactose => Undecaprenyl diphosphate + H+ + (enterobacterial common antigen)x2 undecaprenyl-diphosphate in the periplasm. Enterobacterial common antigen polymerase (periplasm), no gene assigned.
- (enterobacterial common antigen)x2 undecaprenyl-diphosphate + Undecaprenyl-diphospho N-acetylglucosamine-N-acetylmannosaminuronate-N-acetamido-4,6-dideoxy-D-galactose => (enterobacterial common antigen)x3 undecaprenyl-diphosphate + Undecaprenyl diphosphate + H+ in the periplasm. Enterobacterial common antigen polymerase (periplasm), no gene assigned.
- (enterobacterial common antigen)x3 undecaprenyl-diphosphate + Undecaprenyl-diphospho N-acetylglucosamine-N-acetylmannosaminuronate-N-acetamido-4,6-dideoxy-D-galactose => (enterobacterial common antigen)x4 undecaprenyl-diphosphate + Undecaprenyl diphosphate + H+ in the periplasm. Enterobacterial common antigen polymerase (periplasm), no gene assigned.
- Core oligosaccharide lipid A + (enterobacterial common antigen)x4 undecaprenyl-diphosphate => (enterobacterial common antigen)x4 core oligosaccharide lipid A + Undecaprenyl diphosphate + H+ in the periplasm. Enterobacterial common antigen (x4) O-antigen ligase (periplasm), no gene assigned.
- (enterobacterial common antigen)x4 core oligosaccharide lipid A [periplasm] => (enterobacterial common antigen)x4 core oligosaccharide lipid A [extraorganism]. Enterobacterial common antigen (x4) core oligosaccharide lipid A transport (periplasm to extracellular), no gene assigned.
- adphep-LD + Heptosyl-kdo2-lipidA => ADP C10H12N5O10P2 + H+ + Heptosyl-heptosyl-kdo2-lipidA in the cytosol. Heptosyltransferase II (LPS core synthesis) (EC 2), no gene assigned.
- ATP C10H12N5O13P3 + Heptosyl-heptosyl-kdo2-lipidA => ADP C10H12N5O10P2 + H+ + Phospho-heptosyl-heptosyl-kdo2-lipidA in the cytosol. LPS heptose kinase I (LPS core synthesis), no gene assigned.
- adphep-LD + Phospho-heptosyl-heptosyl-kdo2-lipidA => ADP C10H12N5O10P2 + H+ + Heptosyl-phospho-heptosyl-heptosyl-kdo2-lipidA in the cytosol. Heptosyltransferase III (LPS core synthesis), no gene assigned.
- ATP C10H12N5O13P3 + Heptosyl-phospho-heptosyl-heptosyl-kdo2-lipidA => ADP C10H12N5O10P2 + Phospho-heptosyl-phospho-heptosyl-heptosyl-kdo2-lipidA + H+ in the cytosol. LPS heptose kinase II (LPS core synthesis), no gene assigned.
- CMP-3-deoxy-D-manno-octulosonate + Phospho-heptosyl-phospho-heptosyl-heptosyl-kdo2-lipidA => H+ + Kdo-phospho-heptosyl-phospho-heptosyl-heptosyl-kdo2-lipidA + CMP C9H12N3O8P in the cytosol. 3-deoxy-D-manno-octulosonic acid transferase III (LPS core biosynthesis), no gene assigned.
- DTDP-L-rhamnose + Kdo-phospho-heptosyl-phospho-heptosyl-heptosyl-kdo2-lipidA => H+ + Inner core oligosaccharide lipid A (E coli) + DTDP C10H13N2O11P2 in the cytosol. Rhamnosyltransferase I (LPS core biosynthesis), no gene assigned.
- Inner core oligosaccharide lipid A (E coli) + UDPglucose => H+ + UDP C9H11N2O12P2 + Glucosyl-inner core oligosaccharide lipid A in the cytosol. Glucosyltransferase I (LPS core synthesis), no gene assigned.
- Glucosyl-inner core oligosaccharide lipid A + UDPglucose => H+ + Galactosyl-glucosyl-inner core oligosaccharide lipid A + UDP C9H11N2O12P2 in the cytosol. Galactosyltransferase I (LPS core synthesis), no gene assigned.
- Galactosyl-glucosyl-inner core oligosaccharide lipid A + UDPglucose => H+ + Glucosyl-galactosyl-glucosyl-inner core oligosaccharide lipid A + UDP C9H11N2O12P2 in the cytosol. Glucosyltransferase II (LPS core synthesis), no gene assigned.
- adphep-LD + Glucosyl-glucosyl-galactosyl-glucosyl-inner core oligosaccharide lipid A => ADP C10H12N5O10P2 + H+ + Core oligosaccharide lipid A in the cytosol. Heptosyltransferase IV (LPS core synthesis) (EC 2.4.1.56), no gene assigned.
- ATP C10H12N5O13P3 [cytosol] + Core oligosaccharide lipid A [cytosol] + H2O [cytosol] => ADP C10H12N5O10P2 [cytosol] + H+ [cytosol] + Core oligosaccharide lipid A [periplasm] + Phosphate [cytosol]. Core oligosaccharide lipid A transport via ABC system (periplasm), no gene assigned.
- Core oligosaccharide lipid A [periplasm] => Core oligosaccharide lipid A [extraorganism]. Core oligosaccharide lipid A transport via vector (periplasm to extracellular), no gene assigned.
- Core oligosaccharide lipid A + H+ + Hexadecanoate (n-C16:0) => Hepta-acylated core oligosaccharide lipid A (E. coli) + H2O in the extraorganism. Core oligosaccharide lipid A:hexadecanoate transferase (n-C16:0) (extracellular membrane), no gene assigned.
- Core oligosaccharide lipid A + Undecaprenyl phosphate-4-amino-4-deoxy-L-arabinose => 4-Amino-4-deoxy-L-arabinose modified core oligosaccharide lipid A + Undecaprenyl phosphate in the periplasm. LA4NTpp, no gene assigned.
- 4-Amino-4-deoxy-L-arabinose modified core oligosaccharide lipid A [periplasm] => 4-Amino-4-deoxy-L-arabinose modified core oligosaccharide lipid A [extraorganism]. Arabinose modified core oligosaccharide lipid A transport via vector (periplasm to extracellular), no gene assigned.
- Undecaprenyl phosphate [periplasm] => Undecaprenyl phosphate [cytosol]. Undecaprenyl phosphate transport (cytoplasm to periplasm), no gene assigned.
- Core oligosaccharide lipid A + (O16 antigen)x4 undecaprenyl diphosphate => Undecaprenyl diphosphate + (O16 antigen)x4 core oligosaccharide lipid A + H+ in the periplasm. O16 anitgen (x4) ligase (periplasm), no gene assigned.
- (O16 antigen)x4 core oligosaccharide lipid A [periplasm] => (O16 antigen)x4 core oligosaccharide lipid A [extraorganism]. O16 antigen (x4) core oligosaccharide lipid A transport (periplasm to extracellular), no gene assigned.
- CTP C9H12N3O14P3 + 3-Deoxy-D-manno-2-octulosonate => CMP-3-deoxy-D-manno-octulosonate + Diphosphate in the cytosol. 3-deoxy-manno-octulosonate cytidylyltransferase (EC 2.7.7.38), no gene assigned.
- CMP-3-deoxy-D-manno-octulosonate + 2,3,2'3'-Tetrakis(beta-hydroxymyristoyl)-D-glucosaminyl-1,6-beta-D-glucosamine 1,4'-bisphosphate => H+ + KDO-lipid IV(A) + CMP C9H12N3O8P in the cytosol. 3-deoxy-D-manno-octulosonic acid transferase (EC 2.4.99.12), no gene assigned.
- CMP-3-deoxy-D-manno-octulosonate + KDO-lipid IV(A) => H+ + KDO(2)-lipid IV(A) + CMP C9H12N3O8P in the cytosol. 3-deoxy-D-manno-octulosonic acid transferase (EC 2.4.99.13), no gene assigned.
- Dodecanoyl-ACP (n-C12:0ACP) + KDO(2)-lipid IV(A) => ACP + KDO(2)-lipid IV(A) with laurate in the cytosol. Endotoxin Synthesis (lauroyl transferase) (EC 2.3.1.241), no gene assigned.
- (R)-3-Hydroxytetradecanoyl-[acyl-carrier protein] + UDP-N-acetyl-D-glucosamine <=> UDP-3-O-(3-hydroxytetradecanoyl)-N-acetylglucosamine + ACP in the cytosol. UDP-N-acetylglucosamine acyltransferase (EC 2.3.1.129), no gene assigned.
- H2O + UDP-3-O-(3-hydroxytetradecanoyl)-N-acetylglucosamine => Acetate + UDP-3-O-(3-hydroxytetradecanoyl)-D-glucosamine in the cytosol. UDP-3-O-acetylglucosamine deacetylase (EC 3.5.1.108), no gene assigned.
- (R)-3-Hydroxytetradecanoyl-[acyl-carrier protein] + UDP-3-O-(3-hydroxytetradecanoyl)-D-glucosamine => H+ + UDP-2,3-bis(3-hydroxytetradecanoyl)glucosamine + ACP in the cytosol. UDP-3-O-(3-hydroxymyristoyl)glucosamine acyltransferase (EC 2.3.1.191), no gene assigned.
- 2,3-Bis(3-hydroxytetradecanoyl)-beta-D-glucosaminyl 1-phosphate + UDP-2,3-bis(3-hydroxytetradecanoyl)glucosamine => H+ + Lipid A Disaccharide + UDP C9H11N2O12P2 in the cytosol. Lipid A disaccaride synthase (EC 2.4.1.182), no gene assigned.
- ATP C10H12N5O13P3 + Lipid A Disaccharide => ADP C10H12N5O10P2 + 2,3,2'3'-Tetrakis(beta-hydroxymyristoyl)-D-glucosaminyl-1,6-beta-D-glucosamine 1,4'-bisphosphate + H+ in the cytosol. Tetraacyldisaccharide 4'kinase (EC 2.7.1.130), no gene assigned.
- H2O + UDP-2,3-bis(3-hydroxytetradecanoyl)glucosamine => 2,3-Bis(3-hydroxytetradecanoyl)-beta-D-glucosaminyl 1-phosphate + 2 H+ + UMP C9H11N2O9P in the cytosol. UDP-sugar hydrolase (EC 3.6.1.54), no gene assigned.
- KDO(2)-lipid IV(A) with laurate + Myristoyl-ACP (n-C14:0ACP) => KDO(2)-lipid (A) + ACP in the cytosol. Endotoxin Synthesis (myristoyl transferase) (EC 2.3.1.243), no gene assigned.
- ATP C10H12N5O13P3 [cytosol] + H2O [cytosol] + KDO(2)-lipid (A) [cytosol] => ADP C10H12N5O10P2 [cytosol] + KDO(2)-lipid (A) [periplasm] + H+ [cytosol] + Phosphate [cytosol]. Lipid A transport via ABC system (periplasm), no gene assigned.
- KDO(2)-lipid (A) [periplasm] => KDO(2)-lipid (A) [extraorganism]. Lipid A transport via vector (periplasm to extracellular), no gene assigned.
- H+ + Hexadecanoate (n-C16:0) + KDO(2)-lipid (A) => Hepta-acylated KDO(2)-lipid (A) + H2O in the extraorganism. Lipid A:hexadecanoate transferase (n-C16:0) (extracellular membrane), no gene assigned.
- KDO(2)-lipid (A) + Phosphatidylethanolamine (dihexadec-9enoyl, n-C16:1) => 1,2-Diacyl-sn-glycerol (dihexadec-9-enoyl, n-C16:1) + Phosphoethanolamine KDO(2)-lipid (A) in the periplasm. Phosphoethanolamine transferase (c-C16:1), no gene assigned.
- Phosphoethanolamine KDO(2)-lipid (A) [periplasm] => Phosphoethanolamine KDO(2)-lipid (A) [extraorganism]. Phosphoethanolamine lipid A transport via vector (periplasm to extracellular), no gene assigned.
- KDO(2)-lipid (A) + Phosphatidylethanolamine (dioctadec-11-enoyl, n-C18:1) => Phosphoethanolamine KDO(2)-lipid (A) + 1,2-Diacyl-sn-glycerol (dioctadec-11-enoyl, n-C18:1) in the periplasm. Phosphoethanolamine transferase (c-C16:1), no gene assigned.
- Cis-hexadec-9-enoyl-[acyl-carrier protein] (n-C16:1) + KDO(2)-lipid IV(A) => ACP + KDO(2)-lipid IV(A) with palmitoleoyl in the cytosol. Endotoxin Synthesis (palmitoleoyl ACP), no gene assigned.
- KDO(2)-lipid IV(A) with palmitoleoyl + Myristoyl-ACP (n-C14:0ACP) => Cold adapted KDO(2)-lipid (A) + ACP in the cytosol. Endotoxin Synthesis (myristoyl transferase), no gene assigned.
- D-Arabinose 5-phosphate + H2O + Phosphoenolpyruvate => 3-Deoxy-D-manno-octulosonate 8-phosphate + Phosphate in the cytosol. 3-deoxy -D-manno-octulosonic -acid 8-phosphate synthase (EC 2.5.1.55), no gene assigned.
- Acetyl-CoA + Rhamanosyl-N-acetylglucosamyl-undecaprenyl diphosphate => O-acetyl-rhamanosyl-N-acetylglucosamyl-undecaprenyl diphosphate + CoA in the cytosol. Rhamanosyl-N-acetylglucosamyl-undecaprenyl diphosphate O-acetyltransferase (LPS O16 antigen biosynthesis), no gene assigned.
- O-acetyl-rhamanosyl-N-acetylglucosamyl-undecaprenyl diphosphate + UDPglucose => H+ + Glucosyl-O-acetyl-rhamanosyl-N-acetylglucosamyl-undecaprenyl diphosphate + UDP C9H11N2O12P2 in the cytosol. Glucosyltransferase I (LPS O16 antigen biosynthesis), no gene assigned.
- Glucosyl-O-acetyl-rhamanosyl-N-acetylglucosamyl-undecaprenyl diphosphate + UDP-D-galacto-1,4-furanose => H+ + Galactofuranosyl-glucosyl-O-acetyl-rhamanosyl-N-acetylglucosamyl-undecaprenyl diphosphate + UDP C9H11N2O12P2 in the cytosol. Galactofuranosyltransferase (LPS O16 antigen biosynthesis), no gene assigned.
- Galactofuranosyl-glucosyl-O-acetyl-rhamanosyl-N-acetylglucosamyl-undecaprenyl diphosphate + UDPglucose => H+ + O16 antigen undecaprenyl diphosphate + UDP C9H11N2O12P2 in the cytosol. Glucosyltransferase II (LPS O16 antigen biosynthesis), no gene assigned.
- O16 antigen undecaprenyl diphosphate [cytosol] => O16 antigen undecaprenyl diphosphate [periplasm]. O16 antigen (flippase, cytoplasm to periplasm), no gene assigned.
- 2 O16 antigen undecaprenyl diphosphate => (O16 antigen)x2 undecaprenyl diphosphate + Undecaprenyl diphosphate + H+ in the periplasm. O16 antigen polymerase (periplasm), no gene assigned.
- (O16 antigen)x2 undecaprenyl diphosphate + O16 antigen undecaprenyl diphosphate => (O16 antigen)x3 undecaprenyl diphosphate + Undecaprenyl diphosphate + H+ in the periplasm. O16 antigen polymerase (periplasm), no gene assigned.
- (O16 antigen)x3 undecaprenyl diphosphate + O16 antigen undecaprenyl diphosphate => Undecaprenyl diphosphate + (O16 antigen)x4 undecaprenyl diphosphate + H+ in the periplasm. O16 antigen polymerase (periplasm), no gene assigned.
- Sedoheptulose 7-phosphate => D-Glycero-D-manno-heptose 7-phosphate in the cytosol. Sedoheptulose 7-phosphate isomerase (EC 5.3.1.28), no gene assigned.
- ATP C10H12N5O13P3 + D-Glycero-D-manno-heptose 7-phosphate => ADP C10H12N5O10P2 + H+ + D-Glycero-D-manno-heptose 1,7-bisphosphate in the cytosol. D-glycero-D-manno-heptose 7-phosphate kinase, no gene assigned.
- D-Glycero-D-manno-heptose 1,7-bisphosphate + H2O => D-Glycero-D-manno-heptose 1-phosphate + Phosphate in the cytosol. D-glycero-D-manno-heptose 1,7-bisphosphate phosphatase, no gene assigned.
- ATP C10H12N5O13P3 + D-Glycero-D-manno-heptose 1-phosphate + H+ => Diphosphate + adphep-DD in the cytosol. D-glycero-D-manno-hepose 1-phosphate adenyltransferase (EC 2.7.7.70), no gene assigned.
- glu-L + UDP-4-keto-pyranose <=> Uridine 5''-diphospho-{beta}-4-deoxy-4-amino-L-arabinose + 2-Oxoglutarate in the cytosol. UDP-4''-ketopentose:UDP-4-amino-4-deoxy-L-arabinose aminotransferase (EC 2.6.1.87), no gene assigned.
- 10-Formyltetrahydrofolate + Uridine 5''-diphospho-{beta}-4-deoxy-4-amino-L-arabinose => H+ + Uridine 5''-diphospho-{beta}-4-deoxy-4-formamido-L-arabinose + 5,6,7,8-Tetrahydrofolate in the cytosol. UDP-L-Ara4N formyltransferase (EC 2.1.2.13), no gene assigned.
- H2O + Undecaprenyl phosphate-4-amino-4-formyl-L-arabinose => Undecaprenyl phosphate-4-amino-4-deoxy-L-arabinose + Formate in the cytosol. Undecaprenyl phosphate-L-Ara4FN formylase, no gene assigned.
- Undecaprenyl phosphate-4-amino-4-deoxy-L-arabinose [cytosol] => Undecaprenyl phosphate-4-amino-4-deoxy-L-arabinose [periplasm]. Transport (cytoplasm to periplasm), no gene assigned.